Pathway: Metabolic pathways - Oryza sativa japonica (Japanese rice) (part 14 of 14)
KEGG pathway osa01100
Organism: Oryza sativa japonica (Japanese rice) (Eukaryotes > Plants > Monocots > Grass family)
Derived from the reference map by orthology, which does not show that the pathway is active here.

[Further reactions]
L-Allothreonine <=> Glycine. L-Allothreonine <=> Glycine + Acetaldehyde (R06171, EC 4.1.2.48). Catalysed by threonine aldolase: 4336402.
Kaempferol <=> Quercetin. Kaempferol + [Reduced NADPH---hemoprotein reductase] + Oxygen <=> Quercetin + [Oxidized NADPH---hemoprotein reductase] + H2O (R06538, EC 1.14.14.82). Catalysed by flavonoid 3'-monooxygenase: 4348299, 4348304.
(-)-Epicatechin <=> Cyanidin. (-)-Epicatechin + 2 NADP+ <=> Cyanidin + 2 NADPH + H+ (R06542, EC 1.3.1.77). Catalysed by anthocyanidin reductase: 4337098, 4337100, 4337101, 4337102.
Cyanidin <=> Leucocyanidin. Cyanidin + Succinate + CO2 + 2 H2O <=> Leucocyanidin + 2-Oxoglutarate + Oxygen + H+ (R05036, EC 1.14.20.4). Catalysed by anthocyanidin synthase: 4325716, ANS2.
Leucocyanidin <=> Taxifolin. Leucocyanidin + 2-Oxoglutarate + Oxygen <=> Taxifolin + Succinate + CO2 + H2O (R05723, EC 1.14.20.4). Catalysed by anthocyanidin synthase: 4325716, ANS2.
1-(1-Alkenyl)-sn-glycero-3-phosphoethanolamine <=> O-1-Alk-1-enyl-2-acyl-sn-glycero-3-phosphoethanolamine. O-1-Alk-1-enyl-2-acyl-sn-glycero-3-phosphoethanolamine + H2O <=> 1-(1-Alkenyl)-sn-glycero-3-phosphoethanolamine + Carboxylate (R07379, EC 3.1.1.4). Catalysed by secretory phospholipase A2: OsJ_12288; TAG lipase / steryl ester hydrolase / phospholipase A2 / LPA acyltransferase: 4327023, 4334536.
3-Dehydroteasterone <=> Teasterone. Teasterone <=> 3-Dehydroteasterone (R07444, EC 1.14.-.-). Catalysed by steroid 3-oxidase: CYP90D2, 9266092.
Cathasterone <=> 6-Oxocampestanol. 6-Oxocampestanol + Oxygen + NADPH <=> Cathasterone + NADP+ + H2O (R07430, EC 1.14.13.-). Catalysed by steroid 22S-hydroxylase: CYP90B2.
Campestanol <=> 6-Deoxocathasterone. Campestanol + Oxygen + [Reduced NADPH---hemoprotein reductase] <=> 6-Deoxocathasterone + [Oxidized NADPH---hemoprotein reductase] + H2O (R07454, EC 1.14.14.178). Catalysed by steroid 22S-hydroxylase: CYP90B2; steroid 22S-hydroxylase: CYP724B1.
Typhasterol <=> Castasterone. Typhasterol + NADPH + H+ + Oxygen <=> Castasterone + NADP+ + H2O (R07470, EC 1.14.-.-). Catalysed by typhasterol/6-deoxotyphasterol 2alpha-hydroxylase: 107277843, 4345751, 4347175, 4347176, 9271796.
9-cis-Retinol <=> 9-cis-Retinal. 9-cis-Retinol + NADP+ <=> 9-cis-Retinal + NADPH + H+ (R08383, EC 1.1.1.-). Catalysed by dehydrogenase/reductase SDR family member 4: 4346459.
N-Acetyl-D-galactosamine <=> N-Acetyl-alpha-D-galactosamine 1-phosphate. N-Acetyl-D-galactosamine + ATP <=> N-Acetyl-alpha-D-galactosamine 1-phosphate + ADP (R08967, EC 2.7.1.157). Catalysed by N-acetylgalactosamine kinase: 4334679.
7(1)-Hydroxychlorophyll a <=> Chlorophyll b. 7(1)-Hydroxychlorophyll a + NAD+ <=> Chlorophyll b + NADH + H+ (R09069, EC 1.1.1.294). Catalysed by chlorophyll(ide) b reductase: NYC1, NOL.
Chlorophyll b <=> Chlorophyllide b. Chlorophyllide b + Phytyl diphosphate <=> Chlorophyll b + Diphosphate (R09067, EC 2.5.1.62). Catalysed by chlorophyll/bacteriochlorophyll a synthase: CHLG.
Chlorophyll b <=> Chlorophyllide b. Chlorophyll b + H2O <=> Chlorophyllide b + Phytol (R09068, EC 3.1.1.14). Catalysed by chlorophyllase: 4348648.
7(1)-Hydroxychlorophyll a <=> Chlorophyll b. 7(1)-Hydroxychlorophyll a + NADP+ <=> Chlorophyll b + NADPH + H+ (R09070, EC 1.1.1.294). Catalysed by chlorophyll(ide) b reductase: NYC1, NOL.
7(1)-Hydroxychlorophyll a <=> Chlorophyll a. 7(1)-Hydroxychlorophyll a + 2 Reduced ferredoxin + 2 H+ <=> Chlorophyll a + 2 Oxidized ferredoxin + H2O (R09071, EC 1.17.7.2). Catalysed by 7-hydroxymethyl chlorophyll a reductase: 4335472.
Links Long-chain acyl-CoA and CoA. Long-chain acyl-CoA + H2O <=> Long-chain fatty acid + CoA (R09450, EC 3.1.2.2). Catalysed by acyl-coenzyme A thioesterase 1/2/4: 4336637.
Leukotriene C4 <=> Leukotriene D4. Leukotriene C4 + H2O <=> Leukotriene D4 + L-Glutamate (R09875, EC 3.4.19.14). Catalysed by gamma-glutamyltranspeptidase / glutathione hydrolase / leukotriene-C4 hydrolase: 4324525, 4324526, 4336033.
Linamarin <=> Acetone cyanohydrin. Linamarin + H2O <=> Acetone cyanohydrin + beta-D-Glucose (R10040, EC 3.2.1.21). Catalysed by beta-glucosidase: BGLU4, BGLU5, BGLU3, BGLU6, BGLU10, BGLU12, BGLU13, BGLU19, BGLU21, BGLU22, BGLU24, BGLU25, BGLU27, BGLU28, 4347440, BGLU30, BGLU31, BGLU32, BGLU33, BGLU34, BGLU2, 9268348, BGLU9, BGLU20; beta-glucosidase: 4324619, 4328197, 4334113, 4334114, 4334116, 4338956; beta-glucosidase: BGLU1, BGLU8, BGLU14, BGLU16, 4336390, BGLU18, BGLU26, BGLU38.
Very-long-chain (3R)-3-hydroxyacyl-CoA <=> Very-long-chain 3-oxoacyl-CoA. Very-long-chain (3R)-3-hydroxyacyl-CoA + NADP+ <=> Very-long-chain 3-oxoacyl-CoA + NADPH + H+ (R10826, EC 1.1.1.330). Catalysed by 17beta-estradiol 17-dehydrogenase / very-long-chain 3-oxoacyl-CoA reductase: 107276302, 4329873, 4334949, 4336202, 4340816.
Very-long-chain (3R)-3-hydroxyacyl-CoA <=> Very-long-chain trans-2,3-dehydroacyl-CoA. Very-long-chain (3R)-3-hydroxyacyl-CoA <=> Very-long-chain trans-2,3-dehydroacyl-CoA + H2O (R10827, EC 4.2.1.134). Catalysed by very-long-chain (3R)-3-hydroxyacyl-CoA dehydratase: 107277374, 4324520, 4324521, 4324522, HACD (4335343), 4339019, 9272625.
1-Phosphatidyl-1D-myo-inositol 3,5-bisphosphate <=> 1-Phosphatidyl-1D-myo-inositol 5-phosphate. 1-Phosphatidyl-1D-myo-inositol 3,5-bisphosphate + H2O <=> 1-Phosphatidyl-1D-myo-inositol 5-phosphate + Orthophosphate (R10928, EC 3.1.3.95). Catalysed by myotubularin-related protein 1/2: 4346290.
(S)-2-Aminobutanoate <=> 2-Oxobutanoate. (S)-2-Aminobutanoate + 2-Oxoglutarate <=> 2-Oxobutanoate + L-Glutamate (R10991, EC 2.6.1.42). Catalysed by branched-chain amino acid aminotransferase: 136356559, 4331322, 4332151, 4336645, 4339583.
(S)-2-Aminobutanoate <=> 2-Oxobutanoate. L-Alanine + 2-Oxobutanoate <=> Pyruvate + (S)-2-Aminobutanoate (R10992, EC 2.6.1.44). Catalysed by alanine-glyoxylate transaminase / (R)-3-amino-2-methylpropionate-pyruvate transaminase: 4331779, 4332775, 4339095.
(S)-2-Aminobutanoate <=> gamma-L-Glutamyl-L-2-aminobutyrate. ATP + L-Glutamate + (S)-2-Aminobutanoate <=> ADP + Orthophosphate + gamma-L-Glutamyl-L-2-aminobutyrate (R10993, EC 6.3.2.2). Catalysed by glutamate---cysteine ligase: gcs, GSH1-2.
gamma-L-Glutamyl-L-2-aminobutyrate <=> Ophthalmate. ATP + gamma-L-Glutamyl-L-2-aminobutyrate + Glycine <=> ADP + Orthophosphate + Ophthalmate (R10994, EC 6.3.2.3). Catalysed by glutathione synthase: 4351008, 9272324.
1-Phosphatidyl-1D-myo-inositol 3,5-bisphosphate <=> 1-Phosphatidyl-1D-myo-inositol 3-phosphate. 1-Phosphatidyl-1D-myo-inositol 3,5-bisphosphate + H2O <=> 1-Phosphatidyl-1D-myo-inositol 3-phosphate + Orthophosphate (R12124, EC 3.1.3.-). Catalysed by phosphatidylinositol 3,5-bisphosphate 5-phosphatase: 4330934, 4331839, 4340387, 4344468, 9272078.
Polyprenol <=> Dolichol. Dolichol + NADP+ <=> Polyprenol + NADPH + H+ (R12299, EC 1.3.1.94). Catalysed by 3-oxo-5-alpha-steroid 4-dehydrogenase 3 / polyprenol reductase: OsJ_15866, OsJ_24314.
Dolichol <=> Dolichyl phosphate. CTP + Dolichol <=> CDP + Dolichyl phosphate (R01018, EC 2.7.1.108). Catalysed by dolichol kinase: 4328285.
Dolichal <=> ditrans,polycis-Polyprenal. Dolichal + NADP+ <=> ditrans,polycis-Polyprenal + NADPH + H+ (R13444, EC 1.3.1.94). Catalysed by 3-oxo-5-alpha-steroid 4-dehydrogenase 3 / polyprenol reductase: OsJ_15866, OsJ_24314.
C22972 <=> C22966 + Hexadecanoic acid. C22972 + H2O <=> C22966 + Hexadecanoic acid (R12687, EC 3.-.-.-). Catalysed by GPI inositol-deacylase: 4346562.
C22966 <=> C22967. C22966 + H2O <=> C22967 + Unsaturated fatty acid (R13395, EC 3.1.1.-). Catalysed by post-GPI attachment to proteins factor 3: 4338126, 4349159.
Daidzin <=> Daidzein. Daidzin + H2O <=> Daidzein + beta-D-Glucose (R13051, EC 3.2.1.21). Catalysed by beta-glucosidase: 4324619, 4328197, 4334113, 4334114, 4334116, 4338956; beta-glucosidase: BGLU1, BGLU8, BGLU14, BGLU16, 4336390, BGLU18, BGLU26, BGLU38.
Acyl-[acyl-carrier protein] + Malonyl-[acyl-carrier protein] <=> 3-Oxoacyl-[acyl-carrier protein] + CO2 + Acyl-carrier protein (R02768, EC 2.3.1.179). Catalysed by 3-oxoacyl-[acyl-carrier-protein] synthase II: 107280428, 4328619, 4335962, 4340392, 4343906.

[Other genes on the map]
4329497: cytochrome b-c1 complex subunit Rieske, mitochondrial [K00411; EC 7.1.1.8]
4335710: cytochrome b-c1 complex subunit Rieske, mitochondrial [K00411; EC 7.1.1.8]
cob (6450178): apocytochrome b [K00412]
4326795: cytochrome c1-2, heme protein, mitochondrial [K00413]
4338350: cytochrome c1-2, heme protein, mitochondrial [K00413]
112937910: cytochrome b-c1 complex subunit 6 [K00416]
4349859: cytochrome b-c1 complex subunit 6-1, mitochondrial [K00416]
107275250: cytochrome b-c1 complex subunit 7 [K00417]
4334506: cytochrome b-c1 complex subunit 7 [K00417]
4345059: cytochrome b-c1 complex subunit 7-1, mitochondrial [K00417]
4338723: cytochrome b-c1 complex subunit 9, mitochondrial [K00419]
107276159: plasma membrane ATPase 2 [K01535; EC 7.1.2.1]
4331015: ATPase 8, plasma membrane-type [K01535; EC 7.1.2.1]
4331281: plasma membrane ATPase 1 isoform X1 [K01535; EC 7.1.2.1]
4331853: ATPase 10, plasma membrane-type isoform X2 [K01535; EC 7.1.2.1]
4333770: plasma membrane ATPase 1 isoform X1 [K01535; EC 7.1.2.1]
a7 (4337257): plasma membrane ATPase [K01535; EC 7.1.2.1]
4338405: ATPase 2, plasma membrane-type isoform X1 [K01535; EC 7.1.2.1]
4340312: ATPase 6, plasma membrane-type isoform X1 [K01535; EC 7.1.2.1]
4342621: plasma membrane ATPase 1 [K01535; EC 7.1.2.1]
4345039: plasma membrane ATPase-like [K01535; EC 7.1.2.1]
4350530: ATPase 3, plasma membrane-type [K01535; EC 7.1.2.1]
4352910: plasma membrane ATPase 1 [K01535; EC 7.1.2.1]
atpI (3131393): ATP synthase CF0 [K02108]
atpF (3131391): ATP synthase CF0 [K02109]
4332431: ATP synthase subunit b', chloroplastic [K02109]
orfB (6450152): ORFB protein [K02109]
atpH (3131392): ATP synthase CF0 [K02110]
107279124: ATP synthase subunit alpha, chloroplastic [K02111; EC 7.1.2.2, 7.2.2.1]
atpA (3131390): ATP synthase CF1 alpha subunit [K02111; EC 7.1.2.2, 7.2.2.1]
112938260: ATP synthase subunit beta, chloroplastic [K02112; EC 7.1.2.2, 7.2.2.1]
atpB (3131462): ATP synthase CF1 beta subunit [K02112; EC 7.1.2.2, 7.2.2.1]
9270776: ATP synthase delta chain, chloroplastic isoform X1 [K02113]
atpE (3131461): ATP synthase CF1 epsilon subunit [K02114]
4343366: ATP synthase subunit gamma, chloroplastic [K02115]
112937002: ATP synthase subunit [K02126]
atp6 (6450195): ATP synthase F0 subunit 6 [K02126]
107279585: ATP synthase subunit 9, mitochondrial [K02128]
atp9 (6450130): ATP synthase F0 subunit 9 [K02128]
136351757: ATP synthase subunit alpha, mitochondrial [K02132]
atp1 (6450183): ATP synthase F0 subunit 1 [K02132]
4324151: ATP synthase subunit beta, mitochondrial-like [K02133; EC 7.1.2.2]
atpB (4339546): ATP synthase subunit beta, mitochondrial [K02133; EC 7.1.2.2]
4343288: ATP synthase subunit delta', mitochondrial [K02134]
4345078: ATP synthase subunit epsilon, mitochondrial [K02135]
4348305: ATP synthase subunit gamma, mitochondrial [K02136]
4341660: ATP synthase subunit O, mitochondrial [K02137]
4345839: ATP synthase subunit d, mitochondrial [K02138]
107276756: uncharacterized protein [K02140]
4324593: uncharacterized protein [K02140]
4339428: uncharacterized protein [K02140]
9272111: probable V-type proton ATPase subunit H [K02144]
4328470: V-type proton ATPase catalytic subunit [K02145; EC 7.1.2.2]
4341751: V-type proton ATPase catalytic subunit [K02145; EC 7.1.2.2]
OsJ_02396 (4327660): probable V-type proton ATPase subunit [K02146]
4327833: V-type proton ATPase subunit [K02147]
4341339: V-type proton ATPase subunit [K02147]
4339800: V-type proton ATPase subunit [K02148]
4337176: V-type proton ATPase subunit [K02149]
4326699: V-type proton ATPase subunit E [K02150]
4327166: V-type proton ATPase subunit E [K02150]
4339122: V-type proton ATPase subunit E2 [K02150]
4331207: V-type proton ATPase subunit F [K02151]
4335014: V-type proton ATPase subunit F [K02151]
4330438: V-type proton ATPase subunit G 1 [K02152]
4336883: V-type proton ATPase subunit G1 [K02152]
4337284: V-type proton ATPase subunit E1 [K02153]
4327412: V-type proton ATPase subunit A1 [K02154]
4332270: V-type proton ATPase subunit A3 [K02154]
4348218: V-type proton ATPase subunit A3 [K02154]
4324550: V-type proton ATPase 16 kDa proteolipid subunit [K02155]
4329623: V-type proton ATPase 16 kDa proteolipid subunit [K02155]
4337563: V-type proton ATPase 16 kDa proteolipid subunit [K02155]
VATP-P1 (4349890): V-type proton ATPase 16 kDa proteolipid subunit [K02155]
4351612: V-type proton ATPase 16 kDa proteolipid subunit [K02155]
cox1 (6450122): cytochrome c oxidase subunit1 [K02256; EC 7.1.1.9]
4333922: cytochrome c oxidase assembly protein COX11, mitochondrial [K02258]
4330997: cytochrome c oxidase copper chaperone 1 [K02260]
4347084: uncharacterized LOC4347084 [K02260]
cox2 (6450161): cytochrome c oxidase subunit 2 [K02261]
cox3 (6450138): cytochrome c oxidase subunit 3 [K02262]
4325317: putative cytochrome c oxidase subunit 5b-like [K02265]
4340088: putative cytochrome c oxidase subunit 5b-like [K02265]
4334266: cytochrome c oxidase subunit 6a, mitochondrial [K02266]
4330974: cytochrome c oxidase subunit 6b-2 [K02267]
4333018: cytochrome c oxidase subunit 6b-1 [K02267]
4336292: cytochrome c oxidase subunit 6b-2 [K02267]
4343941: cytochrome c oxidase subunit 6b-1 [K02267]
petA (3131402): cytochrome f [K02634]
petB (3131403): cytochrome b6 [K02635]
petD (3131404): cytochrome b6/f complex subunit IV [K02637]
PETE (4339833): plastocyanin, chloroplastic [K02638]
4333624: ferredoxin [K02639]
4333746: ferredoxin [K02639]
4334701: ferredoxin-3, chloroplastic [K02639]
4335779: uncharacterized protein [K02639]
4338930: ferredoxin-6, chloroplastic [K02639]
ADI1 (4344439): ferredoxin-1, chloroplastic [K02639]
9270637: ferredoxin, root R-B1 [K02639]
petG (3131405): cytochrome b6/f complex subunit V [K02640]
4328000: ferredoxin--NADP reductase, leaf isozyme 2, chloroplastic-like [K02641; EC 1.18.1.2]
FNR (4334338): ferredoxin--NADP reductase, root isozyme, chloroplastic [K02641; EC 1.18.1.2]
LFNR1 (4339874): ferredoxin--NADP reductase, leaf isozyme 1, chloroplastic [K02641; EC 1.18.1.2]
FNR (4342399): ferredoxin--NADP reductase, embryo isozyme, chloroplastic [K02641; EC 1.18.1.2]
4346326: photosystem I reaction center subunit II, chloroplastic [K02692]
4343070: photosystem I reaction center subunit IV, chloroplastic [K02693]
4334300: photosystem I reaction center subunit III, chloroplastic [K02694]
GOS5 (4339593): photosystem I reaction center subunit VI, chloroplastic [K02695]
psaI (3131467): photosystem I subunit VIII [K02696]
OrsajCp048 (3131473): photosystem I subunit IX [K02697]
4342404: photosystem I reaction center subunit PsaK, chloroplastic [K02698]
4352085: photosystem I reaction center subunit XI, chloroplastic [K02699]
4351694: photosystem I reaction center subunit N, chloroplastic [K02701]
136353720: photosystem II CP47 reaction center protein [K02704]
psbB (3131410): photosystem II 47 kDa protein [K02704]
psbC (3131411): photosystem II 44 kDa protein [K02705]
psbE (3131413): photosystem II protein V [K02707]
psbF (3131414): photosystem II protein VI [K02708]
psbH (3131415): photosystem II protein H [K02709]
psbI (3131416): photosystem II protein I [K02710]
psbJ (3131471): photosystem II protein J [K02711]
psbK (3131417): photosystem II protein K [K02712]
psbL (3131418): photosystem II protein L [K02713]
psbM (3131419): photosystem II protein M [K02714]
4324479: oxygen-evolving enhancer protein 1, chloroplastic [K02716]
4342370: oxygen-evolving enhancer protein 2, chloroplastic [K02717]
4345346: PsbP-like protein 1, chloroplastic isoform X1 [K02717]
9268431: PsbP-like protein 1, chloroplastic [K02717]
psbT (3131475): photosystem II protein T [K02718]
PSBW (4327150): photosystem II reaction center W protein, chloroplastic [K02721]
4339270: photosystem II reaction center W protein, chloroplastic-like [K02721]
4344539: photosystem II core complex proteins PsbY, chloroplastic [K02723]
psbZ (3131452): photosystem II protein Z [K02724]
107276047: photosystem II 10 kDa polypeptide, chloroplastic [K03541]
4342395: photosystem II 10 kDa polypeptide, chloroplastic [K03541]
4344899: photosystem II 10 kDa polypeptide, chloroplastic isoform X1 [K03541]
4324933: photosystem II 22 kDa protein 1, chloroplastic [K03542]
4337500: photosystem II 22 kDa protein 2, chloroplastic-like [K03542]
4327731: V-type proton ATPase subunit c''2 [K03661]
petN (3131455): cytochrome b6/f complex subunit VIII [K03689]
4327426: internal alternative NAD(P)H-ubiquinone oxidoreductase A1, mitochondrial [K03885; EC 1.6.5.9]
4338442: external alternative NAD(P)H-ubiquinone oxidoreductase B3, mitochondrial [K03885; EC 1.6.5.9]
4341876: external alternative NAD(P)H-ubiquinone oxidoreductase B1, mitochondrial [K03885; EC 1.6.5.9]
4343616: internal alternative NAD(P)H-ubiquinone oxidoreductase A1, mitochondrial [K03885; EC 1.6.5.9]
9266372: external alternative NAD(P)H-ubiquinone oxidoreductase B2, mitochondrial [K03885; EC 1.6.5.9]
4343746: NADH dehydrogenase [ubiquinone] iron-sulfur protein 4, mitochondrial [K03937]
4346289: NADH dehydrogenase [ubiquinone] iron-sulfur protein 5-B [K03938]
4344724: NADH dehydrogenase [ubiquinone] iron-sulfur protein 6, mitochondrial [K03939]
4339127: NADH dehydrogenase [ubiquinone] 1 alpha subcomplex subunit 1 [K03945]
4335450: NADH dehydrogenase [ubiquinone] 1 alpha subcomplex subunit 2 [K03946]
4332639: probable NADH dehydrogenase [ubiquinone] 1 alpha subcomplex subunit 5, mitochondrial [K03949]
4344058: NADH dehydrogenase [ubiquinone] 1 alpha subcomplex subunit 6 [K03950]
4332532: NADH dehydrogenase [ubiquinone] 1 alpha subcomplex subunit 8-B [K03952]
4331143: NADH dehydrogenase [ubiquinone] 1 alpha subcomplex subunit 9, mitochondrial [K03953]
4332854: acyl carrier protein 2, mitochondrial [K03955]
4338621: acyl carrier protein 2, mitochondrial [K03955]
4342743: acyl carrier protein 1, mitochondrial [K03955]
4331499: NADH dehydrogenase [ubiquinone] 1 beta subcomplex subunit 7 [K03963]
4342058: NADH dehydrogenase [ubiquinone] 1 beta subcomplex subunit 9 [K03965]
4349491: NADH dehydrogenase [ubiquinone] 1 beta subcomplex subunit 10-B [K03966]
4324399: uncharacterized protein [K05289]
4328747: uncharacterized protein [K05290]
4324979: uncharacterized protein [K05291]
9271607: uncharacterized protein [K05292]
107276856: uncharacterized protein [K05293]
4330366: uncharacterized protein [K05293]
107278135: cytochrome c [K08738]
4324880: cytochrome c [K08738]
CC-1 (4338825): cytochrome c [K08738]
B1267B06.4 (4329766): photosynthetic NDH subunit of lumenal location 2, chloroplastic [K08901]
4330056: photosynthetic NDH subunit of lumenal location 3, chloroplastic [K08901]
4336432: photosynthetic NDH subunit of lumenal location 3, chloroplastic [K08901]
4342192: photosynthetic NDH subunit of lumenal location 3, chloroplastic [K08901]
LP02 (4343515): oxygen-evolving enhancer protein 3, chloroplastic [K08901]
4332745: photosystem II repair protein PSB27-H1, chloroplastic [K08902]
OsJ_04705 (4326537): photosystem II reaction center PSB28 protein, chloroplastic [K08903]
4347395: photosystem I reaction center subunit V, chloroplastic [K08905]
4343634: cytochrome c6, chloroplastic [K08906]
4340892: chlorophyll A-b binding protein 1B-21, chloroplastic [K08907]
4343709: photosystem I chlorophyll a/b-binding protein 2, chloroplastic [K08908]
4347166: photosystem I chlorophyll a/b-binding protein 6, chloroplastic [K08908]
4328623: chlorophyll A-b binding protein 8, chloroplastic [K08909]
4345663: chlorophyll A-b binding protein P4, chloroplastic [K08910]
4330828: photosystem I chlorophyll a/b-binding protein 5, chloroplastic [K08911]
CAB2R (4324599): chlorophyll A-b binding protein 2, chloroplastic [K08912]
4324705: chlorophyll A-b binding protein 2, chloroplastic-like [K08912]
CAB1R (4346803): chlorophyll A-b binding protein 1, chloroplastic [K08912]
LHCP (4333359): chlorophyll A-b binding protein, chloroplastic [K08913]
4343604: chlorophyll A-b binding protein of LHCII type III, chloroplastic [K08914]
RCABP69 (4343583): chlorophyll A-b binding protein CP29.1, chloroplastic [K08915]
4350176: chlorophyll A-b binding protein CP26, chloroplastic [K08916]
4336028: chlorophyll A-b binding protein CP24, chloroplastic [K08917]
4330523: fatty acid desaturase DES2 [K10256; EC 1.14.19.6, 1.14.19.22]
4343026: fatty acid desaturase DES2 [K10256; EC 1.14.19.6, 1.14.19.22]
4343027: fatty acid desaturase DES2 [K10256; EC 1.14.19.6, 1.14.19.22]
4349513: probable NADH dehydrogenase [ubiquinone] 1 alpha subcomplex subunit 12 [K11352]
4331914: NADH dehydrogenase [ubiquinone] 1 alpha subcomplex subunit 13-B [K11353]
4346649: chlorophyll A-b binding protein 7, chloroplastic [K14172]
4335799: photosystem I subunit O [K14332]
4351626: alpha-(1,4)-fucosyltransferase [K14412; EC 2.4.1.65]
9270041: alpha-(1,4)-fucosyltransferase [K14412; EC 2.4.1.65]
4329760: beta-1,3-galactosyltransferase GALT1 [K14413; EC 2.4.1.-]
4340564: beta-1,3-galactosyltransferase GALT1 [K14413; EC 2.4.1.-]
IMCEL2 (4326560): probable isoprenylcysteine alpha-carbonyl methylesterase ICMEL2 isoform 1 [K15889; EC 3.1.1.-]
IMCE (4339700): probable isoprenylcysteine alpha-carbonyl methylesterase ICME [K15889; EC 3.1.1.-]
IMCEL1 (4342018): probable isoprenylcysteine alpha-carbonyl methylesterase ICMEL1 [K15889; EC 3.1.1.-]
4337781: membrane-bound O-acyltransferase gup1 isoform X1 [K25162]
4342830: O-methyltransferase 1, chloroplastic-like [K29202; EC 2.1.1.4]

[Modules complete in this genome]
Lysine biosynthesis, DAP aminotransferase pathway, aspartate => lysine (M00527)
Tocopherol/tocotorienol biosynthesis, homogentisate + phytyl/geranylgeranyl-PP => tocopherol/tocotorienol (M00112)
Jasmonic acid biosynthesis (M00113)
Valine/isoleucine biosynthesis, pyruvate => valine / 2-oxobutanoate => isoleucine (M00019)
Serine biosynthesis, glycerate-3P => serine (M00020)
Cysteine biosynthesis, serine => cysteine (M00021)
Shikimate pathway, phosphoenolpyruvate + erythrose-4P => chorismate (M00022)
Tryptophan biosynthesis, chorismate => tryptophan (M00023)
GABA (gamma-Aminobutyrate) shunt (M00027)
Riboflavin biosynthesis, plants and bacteria, GTP => riboflavin/FMN/FAD (M00125)
Tetrahydrofolate biosynthesis, GTP => THF (M00126)
Ethylene biosynthesis, methionine => ethylene (M00368)
C10-C20 isoprenoid biosynthesis, bacteria (M00364)
C10-C20 isoprenoid biosynthesis, plants (M00366)
Histidine biosynthesis, PRPP => histidine (M00026)
Ornithine biosynthesis, glutamate => ornithine (M00028)
Pyrimidine degradation, uracil => beta-alanine, thymine => 3-aminoisobutanoate (M00046)
De novo purine biosynthesis, PRPP + glutamine => IMP (M00048)
Adenine ribonucleotide biosynthesis, IMP => ADP,ATP (M00049)
Guanine ribonucleotide biosynthesis, IMP => GDP,GTP (M00050)
Pyrimidine ribonucleotide biosynthesis, UMP => UDP/UTP,CDP/CTP (M00052)
Inositol phosphate metabolism, Ins(1,3,4)P3 => phytate (M00132)
Polyamine biosynthesis, arginine => ornithine => putrescine (M00134)
Deoxyribonucleotide biosynthesis, ADP/GDP/CDP/UDP => dATP/dGTP/dCTP/dUTP (M00053)
Methionine salvage pathway (M00034)
Leucine degradation, leucine => acetoacetate + acetyl-CoA (M00036)
Tyrosine biosynthesis, chorismate => arogenate => tyrosine (M00040)
beta-Oxidation, acyl-CoA synthesis (M00086)
Flavanone biosynthesis, phenylalanine => naringenin (M00137)
C1-unit interconversion, prokaryotes (M00140)
NADH:ubiquinone oxidoreductase, mitochondria (M00142)
N-glycan precursor biosynthesis (M00055)
Monolignol biosynthesis, phenylalanine/tyrosine => monolignol (M00039)
Tyrosine degradation, tyrosine => homogentisate (M00044)
NADH dehydrogenase (ubiquinone) Fe-S protein/flavoprotein complex, mitochondria (M00143)
NAD(P)H:quinone oxidoreductase, chloroplasts and cyanobacteria (M00145)
Succinate dehydrogenase (ubiquinone) (M00148)
Citrate cycle, first carbon oxidation, oxaloacetate => 2-oxoglutarate (M00010)
Citrate cycle, second carbon oxidation, 2-oxoglutarate => oxaloacetate (M00011)
Glyoxylate cycle (M00012)
Glycolysis, core module involving three-carbon compounds (M00002)
Gluconeogenesis, oxaloacetate => fructose-6P (M00003)
Pentose phosphate pathway (Pentose phosphate cycle) (M00004)
PRPP biosynthesis, ribose-5P => PRPP (M00005)
Pentose phosphate pathway, oxidative phase, glucose-6P => ribulose-5P (M00006)
Glycolysis (Embden-Meyerhof pathway), glucose => pyruvate (M00001)
Abscisic acid biosynthesis, plants, 9'-cis-neoxanthin/9-cis-violaxanthin => abscisic acid (M00372)
Ascorbate biosynthesis, plants, fructose-6P => ascorbate (M00114)
NAD biosynthesis, aspartate => quinolinate => NAD (M00115)
Glutathione biosynthesis, glutamate => glutathione (M00118)
Fatty acid elongation in endoplasmic reticulum (M00415)
Pentose phosphate pathway, non-oxidative phase, fructose-6P => ribose-5P (M00007)
Citrate cycle (TCA cycle, Krebs cycle) (M00009)
Proline biosynthesis, glutamate => proline (M00015)
Methionine biosynthesis, aspartate => homoserine => methionine (M00017)
Threonine biosynthesis, aspartate => homoserine => threonine (M00018)
Coenzyme A biosynthesis, pantothenate => CoA (M00120)
Heme biosynthesis, plants and bacteria, glutamate => heme (M00121)
Biotin biosynthesis, pimeloyl-ACP/CoA => biotin (M00123)
C5 isoprenoid biosynthesis, mevalonate pathway (M00095)
C5 isoprenoid biosynthesis, non-mevalonate pathway (M00096)
Lycopene biosynthesis, geranylgeranyl-PP => lycopene (M00097)
Acylglycerol degradation (M00098)
Sphingosine biosynthesis (M00099)
Sphingosine degradation (M00100)
C4-dicarboxylic acid cycle, phosphoenolpyruvate carboxykinase type (M00170)
C4-dicarboxylic acid cycle, NAD - malic enzyme type (M00171)
C4-dicarboxylic acid cycle, NADP - malic enzyme type (M00172)
Cytochrome bc1 complex respiratory unit (M00151)
UDP-Glc biosynthesis, Glc => UDP-Glc (M00549)
Betaine biosynthesis, choline => betaine (M00555)
Glycine cleavage system (M00621)
Assimilatory nitrate reduction, nitrate => ammonia (M00531)
Photorespiration (M00532)
N-glycosylation by oligosaccharyltransferase (M00072)
N-glycan precursor trimming (M00073)
Isoleucine biosynthesis, threonine => 2-oxobutanoate => isoleucine (M00570)
F-type ATPase, prokaryotes and chloroplasts (M00157)
Leucine biosynthesis, 2-oxoisovalerate => 2-oxoisocaproate (M00432)
Pectin degradation (M00081)
Fatty acid biosynthesis, initiation (M00082)
Fatty acid biosynthesis, elongation (M00083)
Photosystem II (M00161)
CAM (Crassulacean acid metabolism), dark (M00168)
Pyruvate oxidation, pyruvate => acetyl-CoA (M00307)
beta-Oxidation (M00087)
Triacylglycerol biosynthesis (M00089)
Phosphatidylethanolamine (PE) biosynthesis, ethanolamine => PE (M00092)
Ceramide biosynthesis (M00094)
Photosystem I (M00163)
Reductive pentose phosphate cycle (Calvin cycle) (M00165)
CAM (Crassulacean acid metabolism), light (M00169)
Arginine biosynthesis, ornithine => arginine (M00844)
Glycogen biosynthesis, glucose-1P => glycogen/starch (M00854)
Lipoic acid biosynthesis, plants and bacteria, octanoyl-ACP => dihydrolipoyl-E2/H (M00881)
Lipoic acid biosynthesis, eukaryotes, octanoyl-ACP => dihydrolipoyl-H (M00882)
Molybdenum cofactor biosynthesis, GTP => molybdenum cofactor (M00880)
UDP-GlcNAc biosynthesis, eukaryotes, Fru-6P => UDP-GlcNAc (M00892)
Phenylalanine biosynthesis, chorismate => arogenate => phenylalanine (M00910)
Pyrimidine deoxyribonucleotide biosynthesis, UDP => dTTP (M00938)
Gibberellin A12 biosynthesis, plants, GAPP => GA12 (M00927)
Proline degradation, proline => glutamate (M00970)
Proline metabolism (M00972)
Phytosterol biosynthesis, squalene 2,3-epoxide => campesterol/sitosterol (M00917)
Phylloquinone biosynthesis, chorismate (+ phytyl-PP) => phylloquinol (M00932)
Plastoquinone biosynthesis, homogentisate + solanesyl-PP => plastoquinol (M00933)
Mugineic acid biosynthesis, methionine => 3-epihydroxymugineic acid (M00953)
Pyridoxal phosphate biosynthesis, R5P + glyceraldehyde-3P + glutamine => pyridoxal-P (M00916)
Thiamine biosynthesis, plants, AIR (+ NAD+) => TMP/thiamine/TPP (M00897)
Thiamine salvage pathway, HMP/HET => TMP (M00899)
Melatonin biosynthesis, plants, tryptophan => serotonin => melatonin (M00936)
Gibberellin A4/A1 biosynthesis, plants, GA12/GA53 => GA4/GA1 (M00928)
UDP-L-Ara biosynthesis, L-Ala => UDP-L-Ala (M00998)
GDP-L-Fuc biosynthesis, GDP-Man => GDP-L-Fuc (M01016)
UDP-Xyl/L-Ara biosynthesis, UDP-Glc => UDP-Xyl => UDP-L-Ala (M00997)
Lutein biosynthesis, plants, lycopene => lutein (M01040)
UDP-GlcA/GalA biosynthesis, UDP-Glc => UDP-GlcA => UDP-GalA (M00999)
Sulfoquinovosyldiacylglycerol (SQDG) biosynthesis, glucose-1P => SQDG (M01048)
UDP-L-Rha biosynthesis, UDP-Glc => UDP-L-Rha (M01021)
UDP-GlcA biosynthesis, myo-inositol => GlcA => UDP-GlcA (M00994)
Xanthophyll cycle (M01046)
UDP-GlcNAc biosynthesis, GlcNAc => UDP-GlcNAc (M01003)
GDP-Man biosynthesis, Man => GDP-Man (M01015)
Assimilatory sulfate reduction, plants, sulfate => H2S (M00987)
Zeaxanthin biosynthesis, lycopene => beta-carotene => zeaxanthin (M01045)
GDP-L-Fuc biosynthesis, L-Fuc => GDP-L-Fuc (M01001)
GDP-Man biosynthesis, Fru-6P => GDP-Man (M01000)

[Related pathways]
Glycolysis / Gluconeogenesis; Citrate cycle (TCA cycle); Pentose phosphate pathway; Pentose and glucuronate interconversions; Fructose and mannose metabolism; Galactose metabolism; Ascorbate and aldarate metabolism; Fatty acid biosynthesis; Fatty acid elongation; Fatty acid degradation; Cutin, suberine and wax biosynthesis; Steroid biosynthesis; Ubiquinone and other terpenoid-quinone biosynthesis; Oxidative phosphorylation; Photosynthesis; Photosynthesis - antenna proteins; Arginine biosynthesis; Purine metabolism; Caffeine metabolism; Pyrimidine metabolism; Alanine, aspartate and glutamate metabolism; Glycine, serine and threonine metabolism; Monobactam biosynthesis; Cysteine and methionine metabolism; Valine, leucine and isoleucine degradation; Valine, leucine and isoleucine biosynthesis; Lysine biosynthesis; Lysine degradation; Arginine and proline metabolism; Histidine metabolism; Tyrosine metabolism; Phenylalanine metabolism; Tryptophan metabolism; Phenylalanine, tyrosine and tryptophan biosynthesis; Benzoxazinoid biosynthesis; beta-Alanine metabolism; Taurine and hypotaurine metabolism; Phosphonate and phosphinate metabolism; Selenocompound metabolism; Cyanoamino acid metabolism; D-Amino acid metabolism; Glutathione metabolism; Starch and sucrose metabolism; N-Glycan biosynthesis; Other glycan degradation; Various types of N-glycan biosynthesis; Other types of O-glycan biosynthesis; Amino sugar and nucleotide sugar metabolism; Glycosaminoglycan degradation; Exopolysaccharide biosynthesis; Glycerolipid metabolism; Inositol phosphate metabolism; Glycosylphosphatidylinositol (GPI)-anchor biosynthesis; Glycerophospholipid metabolism; Ether lipid metabolism; Arachidonic acid metabolism; Linoleic acid metabolism; alpha-Linolenic acid metabolism; Sphingolipid metabolism; Glycosphingolipid biosynthesis - lacto and neolacto series; Glycosphingolipid biosynthesis - globo and isoglobo series; Glycosphingolipid biosynthesis - ganglio series; Pyruvate metabolism; Glyoxylate and dicarboxylate metabolism; Propanoate metabolism; Butanoate metabolism; C5-Branched dibasic acid metabolism; One carbon pool by folate; Carbon fixation in photosynthetic organisms; Thiamine metabolism; Riboflavin metabolism; Vitamin B6 metabolism; Nicotinate and nicotinamide metabolism; Pantothenate and CoA biosynthesis; Biotin metabolism; Lipoic acid metabolism; Folate biosynthesis; Porphyrin metabolism; Terpenoid backbone biosynthesis; Monoterpenoid biosynthesis; Diterpenoid biosynthesis; Brassinosteroid biosynthesis; Carotenoid biosynthesis; Zeatin biosynthesis; Sesquiterpenoid and triterpenoid biosynthesis; Nitrogen metabolism; Sulfur metabolism; Phenylpropanoid biosynthesis; Flavonoid biosynthesis; Anthocyanin biosynthesis; Flavone and flavonol biosynthesis; Isoquinoline alkaloid biosynthesis; Tropane, piperidine and pyridine alkaloid biosynthesis; Betalain biosynthesis; Glucosinolate biosynthesis; Biosynthesis of various plant secondary metabolites; Biosynthesis of unsaturated fatty acids
